AGORA2 Staphylococcus epidermidis NIHLM015: Exchange/demand reaction
Organism: Staphylococcus epidermidis NIHLM015
191 reactions and 124 genes.

- ATP + H2O => ADP + H+ + phosphate in the cytosol. Demand for ATP, Cytosolic, no gene assigned.
- => DNA replication in the cytosol. DNA replication, encoded by HMPREF9978_RS00780 and HMPREF9978_RS07780 and unknown gene and HMPREF9978_RS08365 and HMPREF9978_RS08470 and HMPREF9978_RS05120 and (WP_002502089.1 or HMPREF9978_RS08290) and HMPREF9978_RS07785 and HMPREF9978_RS05115 and (HMPREF9978_RS00800 or WP_002487274.1) and unknown gene and (HMPREF9978_RS06810 or WP_002490963.1) and HMPREF9978_RS00785 and HMPREF9978_RS07140 and HMPREF9978_RS06190 and (WP_002502046.1 or HMPREF9978_RS09355 or WP_002447777.1 or HMPREF9978_RS04645 or WP_002447681.1 or HMPREF9978_RS00560) and HMPREF9978_RS06680 and HMPREF9978_RS00170 and HMPREF9978_RS07215 and (HMPREF9978_RS00805 or WP_002447641.1) and HMPREF9978_RS04105 and (WP_002475227.1 or HMPREF9978_RS07135) and HMPREF9978_RS06275.
- => Protein biosynthesis in the cytosol. Protein biosynthesis, encoded by unknown gene and HMPREF9978_RS00775 and HMPREF9978_RS03730 and HMPREF9978_RS03760 and HMPREF9978_RS06420 and HMPREF9978_RS03870 and HMPREF9978_RS03790 and HMPREF9978_RS03895 and HMPREF9978_RS11360 and HMPREF9978_RS06110 and HMPREF9978_RS03770 and HMPREF9978_RS00815 and HMPREF9978_RS03860 and HMPREF9978_RS06300 and HMPREF9978_RS05145 and HMPREF9978_RS11410 and HMPREF9978_RS03780 and HMPREF9978_RS03750 and HMPREF9978_RS00850 and HMPREF9978_RS03850 and HMPREF9978_RS06370 and HMPREF9978_RS08755 and HMPREF9978_RS08175 and HMPREF9978_RS03775 and (HMPREF9978_RS03800 or HMPREF9978_RS07870) and HMPREF9978_RS04530 and HMPREF9978_RS03805 and HMPREF9978_RS03765 and HMPREF9978_RS06745 and HMPREF9978_RS03755 and HMPREF9978_RS03820 and HMPREF9978_RS08345 and HMPREF9978_RS03745 and HMPREF9978_RS06410 and (HMPREF9978_RS04230 or WP_002490931.1) and HMPREF9978_RS03735 and HMPREF9978_RS11000 and HMPREF9978_RS03740 and HMPREF9978_RS06295 and HMPREF9978_RS06490 and HMPREF9978_RS03855 and HMPREF9978_RS04270 and (HMPREF9978_RS06065 or HMPREF9978_RS05440) and HMPREF9978_RS05945 and HMPREF9978_RS08770 and HMPREF9978_RS11325 and HMPREF9978_RS03900 and HMPREF9978_RS03810 and (HMPREF9978_RS11385 or HMPREF9978_RS07875 or HMPREF9978_RS06865) and HMPREF9978_RS03815 and HMPREF9978_RS09615 and HMPREF9978_RS03785 and unknown gene and HMPREF9978_RS03830 and unknown gene and HMPREF9978_RS08750 and HMPREF9978_RS08260 and HMPREF9978_RS11365 and HMPREF9978_RS00565 and HMPREF9978_RS05135 and HMPREF9978_RS06695 and HMPREF9978_RS00555 and HMPREF9978_RS06280 and HMPREF9978_RS11420 and HMPREF9978_RS04135 and HMPREF9978_RS03825 and HMPREF9978_RS06545 and HMPREF9978_RS11355 and HMPREF9978_RS05140 and HMPREF9978_RS11330 and HMPREF9978_RS08330 and (WP_002446256.1 or HMPREF9978_RS08455) and HMPREF9978_RS03795 and HMPREF9978_RS06495 and HMPREF9978_RS08565 and HMPREF9978_RS07300 and HMPREF9978_RS08415.
- => RNA transcription in the cytosol. RNA transcription, encoded by unknown gene and HMPREF9978_RS11340 and HMPREF9978_RS08335 and HMPREF9978_RS07285 and HMPREF9978_RS00880 and HMPREF9978_RS11345 and HMPREF9978_RS03865 and (HMPREF9978_RS00770 or rnpA [WP_001832522.1]) and unknown gene and HMPREF9978_RS08210 and HMPREF9978_RS00875 and (WP_002458647.1 or HMPREF9978_RS08370) and HMPREF9978_RS06815.
Boundary reactions, cytosol, leaves the system: 4-Hydroxy-benzyl alcohol; 5-deoxyribose; 5-Methylthio-D-ribose; S-Adenosyl-4-methylthio-2-oxobutanoate; glycolaldehyde; Sodium; Biotin; 5-Deoxyadenosine; teichuronic acid (GlcA + GalNac, 45 repeating unit); [ThiS protein].
Boundary reactions, cytosol, both ways: 4,5-dihydroxy-2,3-pentanedione; Produced biomass; Peptidoglycan polymer (n-1 subunits); Sulfur; Thiocarboxy-[ThiS protein].
Boundary reactions, extracellular space, both ways: 2-Oxobutanoate; L-dopa; 4-Aminobenzoate; 4-Amino-5-hydroxymethyl-2-methylpyrimidine; 5-Aminosalicylic Acid (Mesalamine); 7-Aminoclonazepam; chenodeoxycholate; Acetate; N-Acetyl-5-Aminosalicylic Acid; Acetaldehyde; N-acetyl-D-glucosamine; N-Acetylisoniazid; (R)-Acetoin; Adenine; Adenosine; Adenosylcobalamin; 2-Oxoglutarate; D-alanine; L-alanine; L-alanyl-L-aspartate; L-alanyl-L-glutamine; L-alanyl-L-glutamate; L-alanylglycine; L-alanyl-L-histidine; L-alanyl-L-leucine; L-alanyl-L-threonine; 7-Amino Nitrozepam; L-arabinose; Arbutin; L-arginine; Arsenobetaine; arsenite; arsenate; L-aspartate; Biotin; benzoate; Benzamide; calcium(2+); L-cysteinylglycine; Chloramphenicol; Choline; Cholate; Choline sulfate; Citrate; Chloride; Carbon dioxide; Co2+; L-Carnitine; crotonobetaine; Cu2+; L-cysteine; Cytidine; Clonazepam; 2-deoxyadenosine; Deoxycytidine; Dextrin; Gemcitabine; 2,2-Difluorodeoxyuridine; glycochenodeoxycholate; Deoxyguanosine; Diacetyl; Deoxyinosine; Dopamine; 2-deoxy-D-ribose; Deoxyuridine; Ethanol; Fe2+; Fe3+; Ferrichrome; Folate; Formate; D-Fructose; Fumarate; galactitol; D-Glucosamine; gamma-butyrobetaine; glycolaldehyde; glycocholate; D-glucose; D-gluconate; L-glutamine; L-glutamate; Glycine; Glycyl-L-asparagine; Glycyl-L-aspartate; glycine betaine; Glycerol; Glycerol 3-phosphate; Gly-Cys; Glycyl-L-glutamine; Glycyl-L-glutamate; Glycylleucine; Glycyl-L-methionine; Glycylphenylalanine; Glycylproline; Glycyl-L-tyrosine; proton; Water; L-histidine; Hypoxanthine; L-isoleucine; Inosine; Isoniazid; potassium; D-lactate; L-lactate; Lactose; L-leucine; L-lysine; L-malate; Maltose; D-Mannose; methanol; D-Methionine; L-methionine; L-methionyl-L-alanine; L-methionine-R-sulfoxide; L-Methionine Sulfoxide; magnesium; Mn2+; D-Mannitol; Menaquinone 7; Menaquinone 8; Sodium; Nicotinate; Nicotinamide; Nitrosochloramphenicol; Ammonium; NMN; Nitrite; Nitrate; Nitrazepam, Benzalin, Neozepam; O2; Ornithine; oxalate(2-); L-phenylalanine; Protoheme; hydrogenphosphate; Pimelate; (R)-Pantothenate; Diphosphate; L-proline; Putrescine; Pyridoxal; R406; R788 (Fostamatinib); D-ribose; Riboflavin; Salicin; D-glucitol.
Boundary reactions, extracellular space, both ways: D-serine; L-serine; Siroheme; sulfate; Spermidine; Succinate; Sucrose; Taurine; taurocholate; taurochenodeoxycholate; Thiamin; L-threonine; Thymidine; Trehalose; L-tryptophan; L-tyrosine; uracil; Urea; Uridine; L-valine; Xanthine; Zinc.

Genes: HMPREF9978_RS00780, HMPREF9978_RS07780, HMPREF9978_RS08365, HMPREF9978_RS08470, HMPREF9978_RS05120, WP_002502089.1, HMPREF9978_RS08290, HMPREF9978_RS07785, HMPREF9978_RS05115, HMPREF9978_RS00800, WP_002487274.1, HMPREF9978_RS06810, WP_002490963.1, HMPREF9978_RS00785, HMPREF9978_RS07140, HMPREF9978_RS06190, WP_002502046.1, HMPREF9978_RS09355, WP_002447777.1, HMPREF9978_RS04645, WP_002447681.1, HMPREF9978_RS00560, HMPREF9978_RS06680, HMPREF9978_RS00170, HMPREF9978_RS07215, HMPREF9978_RS00805, WP_002447641.1, HMPREF9978_RS04105, WP_002475227.1, HMPREF9978_RS07135, HMPREF9978_RS06275, HMPREF9978_RS00775, HMPREF9978_RS03730, HMPREF9978_RS03760, HMPREF9978_RS06420, HMPREF9978_RS03870, HMPREF9978_RS03790, HMPREF9978_RS03895, HMPREF9978_RS11360, HMPREF9978_RS06110, HMPREF9978_RS03770, HMPREF9978_RS00815, HMPREF9978_RS03860, HMPREF9978_RS06300, HMPREF9978_RS05145, HMPREF9978_RS11410, HMPREF9978_RS03780, HMPREF9978_RS03750, HMPREF9978_RS00850, HMPREF9978_RS03850, HMPREF9978_RS06370, HMPREF9978_RS08755, HMPREF9978_RS08175, HMPREF9978_RS03775, HMPREF9978_RS03800, HMPREF9978_RS07870, HMPREF9978_RS04530, HMPREF9978_RS03805, HMPREF9978_RS03765, HMPREF9978_RS06745, HMPREF9978_RS03755, HMPREF9978_RS03820, HMPREF9978_RS08345, HMPREF9978_RS03745, HMPREF9978_RS06410, HMPREF9978_RS04230, WP_002490931.1, HMPREF9978_RS03735, HMPREF9978_RS11000, HMPREF9978_RS03740, HMPREF9978_RS06295, HMPREF9978_RS06490, HMPREF9978_RS03855, HMPREF9978_RS04270, HMPREF9978_RS06065, HMPREF9978_RS05440, HMPREF9978_RS05945, HMPREF9978_RS08770, HMPREF9978_RS11325, HMPREF9978_RS03900, HMPREF9978_RS03810, HMPREF9978_RS11385, HMPREF9978_RS07875, HMPREF9978_RS06865, HMPREF9978_RS03815, HMPREF9978_RS09615, HMPREF9978_RS03785, HMPREF9978_RS03830, HMPREF9978_RS08750, HMPREF9978_RS08260, HMPREF9978_RS11365, HMPREF9978_RS00565, HMPREF9978_RS05135, HMPREF9978_RS06695, HMPREF9978_RS00555, HMPREF9978_RS06280, HMPREF9978_RS11420, HMPREF9978_RS04135, HMPREF9978_RS03825, HMPREF9978_RS06545, HMPREF9978_RS11355, HMPREF9978_RS05140, HMPREF9978_RS11330, HMPREF9978_RS08330, WP_002446256.1, HMPREF9978_RS08455, HMPREF9978_RS03795, HMPREF9978_RS06495, HMPREF9978_RS08565, HMPREF9978_RS07300, HMPREF9978_RS08415, HMPREF9978_RS11340, HMPREF9978_RS08335, HMPREF9978_RS07285, HMPREF9978_RS00880, HMPREF9978_RS11345, HMPREF9978_RS03865, HMPREF9978_RS00770, rnpA, HMPREF9978_RS08210, HMPREF9978_RS00875, WP_002458647.1, HMPREF9978_RS08370, HMPREF9978_RS06815